One subsystem of KBase model GCF_000305785.2, a genome-scale metabolic model of Simiduia agarivorans SA1 = DSM 21679: 3 reactions and 4 genes.
The model file names no subsystems; reactions are grouped by the subsystem or pathway that their identifiers have in BiGG, VMH, KEGG or MetaCyc, so a group may be only a fragment of its pathway.

1. L-lysine carboxy-lyase (cadaverine-forming), EC 4.1.1.18
   L-Lysine + H+ → CO2 + Cadaverine  (cytosol)
   Genes: M5M_RS06970 and M5M_RS11725
   KEGG R00462

2. 6-Amino-2-oxohexanoate cyclation
   2-Oxo-6-aminocaproate → H2O + H+ + delta1-Piperideine-2-carboxylate  (cytosol)
   KEGG R04175

3. Butanoyl-CoA:(acceptor) 2,3-oxidoreductase, EC 1.3.1.44, 1.3.8.1
   NADH + H+ + Crotonyl-CoA → NAD + Butyryl-CoA  (cytosol)
   Genes: M5M_RS18360 and M5M_RS13840
   KEGG R01171

Genes: M5M_RS06970, M5M_RS11725, M5M_RS18360, M5M_RS13840

Subsystem: Lysine degradation